A KEGG organism pathway
Organism: Streptococcus iniae SF1 (Prokaryotes > Bacteria > Bacilli > Streptococcus)
Derived from the reference map by orthology, which does not show that the pathway is active here.

[Reaction sequence 1 (genes listed for only part of it)]
Step 1: Phosphoenolpyruvate + D-Erythrose 4-phosphate => 2-Dehydro-3-deoxy-D-arabino-heptonate 7-phosphate. Phosphoenolpyruvate + D-Erythrose 4-phosphate + H2O <=> 2-Dehydro-3-deoxy-D-arabino-heptonate 7-phosphate + Orthophosphate (R01826, EC 2.5.1.54). Catalysed by 3-deoxy-7-phosphoheptulonate synthase: K710_1565.
Step 2: 2-Dehydro-3-deoxy-D-arabino-heptonate 7-phosphate => 3-Dehydroquinate. 2-Dehydro-3-deoxy-D-arabino-heptonate 7-phosphate <=> 3-Dehydroquinate + Orthophosphate (R03083, EC 4.2.3.4). Catalysed by 3-dehydroquinate synthase: K710_1564.
Step 3: 3-Dehydroquinate <=> 3-Dehydroshikimate. 3-Dehydroquinate <=> 3-Dehydroshikimate + H2O (R03084, EC 4.2.1.10). Catalysed by 3-dehydroquinate dehydratase I: K710_1216.
Step 4: 3-Dehydroshikimate <=> Shikimate. Reaction R02413. No gene is listed for this step.
Step 5: Shikimate => Shikimate 3-phosphate. ATP + Shikimate <=> ADP + Shikimate 3-phosphate (R02412, EC 2.7.1.71). Catalysed by shikimate kinase: K710_0682.
Step 6: Shikimate 3-phosphate <=> 5-O-(1-Carboxyvinyl)-3-phosphoshikimate. Phosphoenolpyruvate + Shikimate 3-phosphate <=> Orthophosphate + 5-O-(1-Carboxyvinyl)-3-phosphoshikimate (R03460, EC 2.5.1.19). Catalysed by 3-phosphoshikimate 1-carboxyvinyltransferase: K710_0681.
Step 7: 5-O-(1-Carboxyvinyl)-3-phosphoshikimate => Chorismate. 5-O-(1-Carboxyvinyl)-3-phosphoshikimate <=> Chorismate + Orthophosphate (R01714, EC 4.2.3.5). Catalysed by chorismate synthase: K710_1215.

[Further reactions]
* Chorismate => Anthranilate. Chorismate + Ammonia <=> Anthranilate + Pyruvate + H2O (R00985, EC 4.1.3.27). Catalysed by anthranilate synthase component II: K710_0271.
* Chorismate => Anthranilate. Chorismate + L-Glutamine <=> Anthranilate + Pyruvate + L-Glutamate (R00986, EC 4.1.3.27). Catalysed by anthranilate synthase component II: K710_0271.
* Chorismate <=> Prephenate (R01715, EC 5.4.99.5). Catalysed by chorismate mutase: K710_1304.
* Phenylpyruvate <=> L-Phenylalanine. L-Phenylalanine + 2-Oxoglutarate <=> Phenylpyruvate + L-Glutamate (R00694, EC 2.6.1.9). Catalysed by histidinol-phosphate aminotransferase: K710_1308.
* 3-(4-Hydroxyphenyl)pyruvate <=> L-Tyrosine. L-Tyrosine + 2-Oxoglutarate <=> 3-(4-Hydroxyphenyl)pyruvate + L-Glutamate (R00734, EC 2.6.1.9). Catalysed by histidinol-phosphate aminotransferase: K710_1308.

This pathway is Phenylalanine, tyrosine and tryptophan biosynthesis - Streptococcus iniae SF1.
KEGG pathway sik00400
Class: Metabolism > Amino acid metabolism
